One subsystem of blankName (saracardoso/Metabolic_Models), a genome-scale metabolic model of Homo sapiens: 455 reactions and 65 genes (part 1 of 3).

- ocosatetraenoylcarnitine [cytosol] <=> ocosatetraenoylcarnitine [mitochondria]. Transport into the Mitochondria (Carnitine), encoded by SLC25A20.
- H2O + NAD+ + 2(S)-pristanal => 2 H+ + NADH + pristanic acid in the cytosol. Aldehyde Dehydrogenase (Pristanal, NAD), encoded by ALDH3A2. PMID 11591435, 8528251.
- ATP + CoA + pristanic acid => AMP + PPi + Pristanoyl Coenzyme A in the cytosol. Fatty-Acid- Coenzyme A Ligase (EC 6.2.1.3), encoded by SLC27A2. PMID 11591435.
- eicosanoylcarnitine [cytosol] <=> eicosanoylcarnitine [mitochondria]. Transport into the Mitochondria (Carnitine), encoded by SLC25A20.
- L-palmitoylcarnitine [cytosol] <=> L-palmitoylcarnitine [mitochondria]. C160 Transport into the Mitochondria, encoded by SLC25A20. PMID 14598172.
- palmitoleoyl-carnitine [cytosol] <=> palmitoleoyl-carnitine [mitochondria]. C161 Transport into the Mitochondria (EC 2.3.1.21), encoded by SLC25A20.
- stearoylcarnitine [cytosol] <=> stearoylcarnitine [mitochondria]. C180 Transport into the Mitochondria, encoded by SLC25A20. PMID 14598172.
- arachidonyl-carnitine [cytosol] <=> arachidonyl-carnitine [mitochondria]. Arachidonic Acid Transport into the Mitochondria, encoded by SLC25A20. PMID 14598172.
- docosahexaenoylcarnitine [cytosol] => docosahexaenoylcarnitine [mitochondria]. C226 Transport into the Mitochondria, no gene assigned. PMID 14598172. Closed in the default model.
- (7Z,10Z,13Z,16Z,19Z)-docosapentaenoylcarnitine [cytosol] <=> (7Z,10Z,13Z,16Z,19Z)-docosapentaenoylcarnitine [mitochondria]. Transport into the Mitochondria (Carnitine), encoded by SLC25A20.
- (4Z,7Z,10Z,13Z,16Z)-docosapentaenoylcarnitine [cytosol] <=> (4Z,7Z,10Z,13Z,16Z)-docosapentaenoylcarnitine [mitochondria]. Transport into the Mitochondria (Carnitine) (EC 3.5.4.12), encoded by SLC25A20.
- eicosatrienoylcarnitine [cytosol] <=> eicosatrienoylcarnitine [mitochondria]. Transport into the Mitochondria (Carnitine), encoded by SLC25A20.
- 2,6-dimethylheptanoyl-carnitine [cytosol] => 2,6-dimethylheptanoyl-carnitine [mitochondria]. Transport of 2, 6 Dimethylheptanoyl Carnitine, Mitochondrial (EC 2.5.1.1), no gene assigned. Closed in the default model.
- 4,8-dimethylnonanoylcarnitine [cytosol] => 4,8-dimethylnonanoylcarnitine [mitochondria]. 4, 8 Dimethylnonanoyl Carnitine Transport, Mitochondrial (EC 2.3.1.21), no gene assigned. PMID 9299016, 9819701. Closed in the default model.
- (8Z,11Z,14Z,17Z)-eicosatetraenoylcarnitine [cytosol] <=> (8Z,11Z,14Z,17Z)-eicosatetraenoylcarnitine [mitochondria]. Transport of 8Z,11Z,14Z,17Z-Eicosatetraenoylcarnitine, Mitochondrial, encoded by SLC25A20.
- ATP + CoA + elaidate <=> (2E)-octadecenoyl-CoA + AMP + PPi in the cytosol. Fatty-Acid- Coenzyme A Ligase (EC 6.2.1.3), encoded by ACSL1. PMID 15292367.
- (2E)-octadecenoyl-CoA + L-carnitine => (9E)-octadecenoylcarnitine + CoA in the cytosol. Carnitine O-Palmitoyltransferase (EC 2.3.1.21), encoded by CPT1A or CPT1C or CPT1B. Closed in the default model.
- (9E)-octadecenoylcarnitine [cytosol] <=> (9E)-octadecenoylcarnitine [mitochondria]. Transport of (9E)-Octadecenoylcarnitine, Mitochondrial (EC 2.3.1.21), encoded by SLC25A20.
- (9E)-octadecenoylcarnitine + CoA => (2E)-octadecenoyl-CoA + L-carnitine in the mitochondria. Carnitine Transferase (EC 2.6.1.1), encoded by CPT2. Closed in the default model.
- (2E)-octadecenoyl-CoA + 5 CoA + 4 FAD + 5 H2O + 5 NAD+ => 5 acetyl-CoA + 4 FADH2 + 5 H+ + 5 NADH + octanoyl-CoA in the mitochondria. Beta Oxidation Fatty Acid (EC 4.2.1.74), encoded by ACADM or ACADS.
- CoA + 3-Oxo-Cis-8-Tetradecenoyl Coenzyme A <=> acetyl-CoA + Cis-6-Dodecenoyl Coenzyme A in the mitochondria. Acetyl Coenzyme A C-Acyltransferase (EC 2.3.1.16), encoded by HADHA or HADHB or ACAA2. PMID 10407780, 7775433.
- O2 + Cis-6-Dodecenoyl Coenzyme A => H2O2 + trans,cis-lauro-2,6-dienoyl-CoA in the mitochondria. Acyl Coenzyme A Oxidase (EC 1.3.3.6), encoded by ACOX1. PMID 11356164, 7775433.
- 3 CoA + 3 FAD + 3 H2O + 3 NAD+ + octanoyl-CoA => 4 acetyl-CoA + 3 FADH2 + 3 H+ + 3 NADH in the mitochondria. Beta Oxidation of Med/Long Chain Fatty Acid (EC 1.3.99.3), encoded by ACADM or ACADS. PMID 2565344, 3035565.
- NADP+ + octanoyl-CoA <=> (2E)-octenoyl-CoA + H+ + NADPH in the mitochondria. Trans-Oct-2-Enoyl Coenzyme A Reductase (EC 1.3.1.38), encoded by PECR or MECR. PMID 12654921.
- octanoyl-CoA + ubiquinone => (2E)-octenoyl-CoA + ubiquinol in the mitochondria. Acyl-CoA Oxidase (EC 1.3.3.6), encoded by ACOX3 or ACOX1. PMID 17603022, 1774065, 3597357, 6240978, 7876265. Closed in the default model.
- CoA + FAD + H2O + NAD+ + octanoyl-CoA => acetyl-CoA + FADH2 + H+ + hexanoyl-CoA + NADH in the mitochondria. Fatty Acid Beta Oxidation (C8->C6), Mitochondrial, encoded by ACADM and ECHS1 and HADH and ACAA2. PMID 20195903, 20490924, 17143551.
- hexanoyl-CoA + ubiquinone => (2E)-hexenoyl-CoA + ubiquinol in the mitochondria. Acyl-CoA Oxidase (EC 1.3.3.6), encoded by ACOX3 or ACOX1. PMID 17603022, 1774065, 3597357, 6240978, 7876265. Closed in the default model.
- (2E)-hexenoyl-CoA + H+ + NADPH => hexanoyl-CoA + NADP+ in the mitochondria. Trans-Hex-2-Enoyl Coenzyme A Reductase (EC 1.3.1.38), encoded by PECR or MECR. PMID 12654921. Closed in the default model.
- CoA + FAD + H2O + hexanoyl-CoA + NAD+ => acetyl-CoA + butyryl-CoA + FADH2 + H+ + NADH in the mitochondria. Fatty Acid Beta Oxidation (C6->C4), Mitochondrial, encoded by ACADM and ECHS1 and HADH and ACAA2. PMID 20195903, 20490924, 17143551.
- butyryl-CoA + CoA + FAD + H2O + NAD+ => 2 acetyl-CoA + FADH2 + H+ + NADH in the mitochondria. Fatty Acid Beta Oxidation (C4->C2), Mitochondrial, encoded by ACADS and ECHS1 and HADH and ACAA2. PMID 20195903, 20490924, 17143551.
- H2O + hexanoyl-CoA => CoA + H+ + Hexanoate (N-C6:0) in the mitochondria. Acyl-Coenzyme A Hydrolase, Mitochondrial, no gene assigned. Closed in the default model.
- (2E)-hexenoyl-CoA + CoA + H2O + NAD+ => acetyl-CoA + butyryl-CoA + H+ + NADH in the mitochondria. Fatty Acid Beta Oxidation (C6:1->C4:0), Mitochondrial, encoded by ECHS1 and HADH and ACAA2. PMID 20195903, 20490924, 17143551.
- CoA + hexadecenoylcarnitine(9) <=> (2E)-hexadecenoyl-CoA + L-carnitine in the mitochondria. C161 Transport into the Mitochondria (EC 2.3.1.21), encoded by CPT2.
- (2E)-hexadecenoyl-CoA + 4 CoA + 3 FAD + 4 H2O + 4 NAD+ => 4 acetyl-CoA + 3 FADH2 + 4 H+ + 4 NADH + octanoyl-CoA in the mitochondria. Beta Oxidation Fatty Acid (EC 4.2.1.74), encoded by ACADM or ACADS.
- NADP+ + palmitoyl-CoA <=> (2E)-hexadecenoyl-CoA + H+ + NADPH in the mitochondria. Trans-Hexadec-2-Enoyl Coenzyme A Reductase (EC 1.3.1.38), encoded by PECR or MECR. PMID 12654921.
- CoA + octadecenoylcarnitine(5) <=> L-carnitine + oleoyl-CoA in the mitochondria. Transport of Octadecenoyl Coenzyme A into Mitochondrial Matrix (EC 2.3.1.21), encoded by CPT2. PMID 1528846, 1988962.
- CoA + Alpha-Linolenyl Carnitine <=> L-carnitine + linolenoyl-CoA in the mitochondria. Carnitine Transferase, encoded by CPT2.
- CoA + (9Z,12Z,15Z,18Z,21Z)-tetracosapentaenoylcarnitine <=> L-carnitine + (9Z,12Z,15Z,18Z,21Z)-tetracosapentaenoyl-CoA in the mitochondria. Carnitine Transferase, encoded by CPT2.
- CoA + (6Z,9Z,12Z,15Z,18Z)-tetracosapentaenoylcarnitine <=> L-carnitine + (6Z,9Z,12Z,15Z,18Z)-tetracosapentaenoyl-CoA in the mitochondria. Carnitine Transferase, encoded by CPT2.
- CoA + (9Z,12Z,15Z,18Z)-tetracosatetraenoylcarnitine <=> L-carnitine + (9Z,12Z,15Z,18Z)-tetracosatetraenoyl-CoA in the mitochondria. Carnitine Transferase (EC 3.6.1.15), encoded by CPT2.
- L-carnitine [mitochondria] + propanoyl-CoA [cytosol] => L-carnitine [cytosol] + propanoyl-CoA [mitochondria]. Active Transport, no gene assigned. PMID 12133002, 4475632, 5810070. Closed in the default model.
- L-carnitine + (2E)-hexadecenoyl-CoA => CoA + hexadecenoylcarnitine(9) in the cytosol. Carnitine O-Palmitoyltransferase (EC 2.3.1.21), encoded by CPT1A or CPT1C or CPT1B. Closed in the default model.
- hexadecenoylcarnitine(9) [cytosol] <=> hexadecenoylcarnitine(9) [mitochondria]. C161 Transport into the Mitochondria (EC 2.3.1.21), encoded by SLC25A20.
- L-carnitine + oleoyl-CoA => CoA + octadecenoylcarnitine(5) in the cytosol. Transport of Octadecenoyl Coenzyme A into Mitochondrial Matrix (EC 2.3.1.21), encoded by CPT1A or CPT1C or CPT1B. PMID 1988962. Closed in the default model.
- octadecenoylcarnitine(5) [cytosol] <=> octadecenoylcarnitine(5) [mitochondria]. C181 Transport into the Mitochondria (EC 2.3.1.21), encoded by SLC25A20. PMID 14598172.
- CoA + octadecenoylcarnitine(5) => L-carnitine + oleoyl-CoA in the cytosol. Carnitine Octadecenoyl Transferase, no gene assigned. PMID 21749716. Closed in the default model.
- L-carnitine + linolenoyl-CoA <=> CoA + Alpha-Linolenyl Carnitine in the cytosol. Carnitine O-Palmitoyltransferase (EC 2.3.1.21), encoded by CPT1A or CPT1C or CPT1B.
- Alpha-Linolenyl Carnitine [cytosol] <=> Alpha-Linolenyl Carnitine [mitochondria]. Transport into the Mitochondria (Carnitine), encoded by SLC25A20.
- decanoyl-CoA + L-carnitine <=> CoA + Decanoyl Carnitine in the cytosol. Production of Decanoylcarnitine, encoded by CPT1A or CPT1C or CPT1B. PMID 18767270, 18075239.
- Decanoyl Carnitine [cytosol] => Decanoyl Carnitine [extracellular]. Transport of Decanoyl Carnitine into Extra Cellular Space, no gene assigned. PMID 19720082. Closed in the default model.
- L-carnitine + Sebacoyl Coenzyme A => CoA + Sebacoyl Carnitine in the cytosol. Production of Sebacoylcarnitine, encoded by CPT1A or CPT1C or CPT1B. PMID 20173117. Closed in the default model.
- Sebacoyl Carnitine [peroxisome] <=> Sebacoyl Carnitine [cytosol]. Transport of Sebacoyl Carnitine into Cytosol, encoded by SLC25A20. PMID 18264800.
- Sebacoyl Carnitine [cytosol] => Sebacoyl Carnitine [extracellular]. Transport of Sebacoyl Carnitine into Extra Cellular Space, no gene assigned. PMID 6959231, 3119938. Closed in the default model.
- L-carnitine + (S)-hydroxydecanoyl-CoA <=> CoA + 3-Hydroxydecanoylcarnitine in the cytosol. Production of 3-Ohdecanoylcarnitinec, encoded by CPT1A or CPT1C or CPT1B. PMID 10657396, 15794660.
- 3-Hydroxydecanoylcarnitine [cytosol] => 3-Hydroxydecanoylcarnitine [extracellular]. Transport of 3-Hydroxydecanoyl Carnitine into Extra Cellular Space, no gene assigned. PMID 19720082. Closed in the default model.
- lauroyl-CoA + L-carnitine => CoA + Lauroyl Carnitine in the cytosol. Production of Dodecanoylcarnitine, encoded by CPT1A or CPT1C or CPT1B. PMID 12828998, 9498103, 3955080. Closed in the default model.
- Lauroyl Carnitine [cytosol] => Lauroyl Carnitine [extracellular]. Transport of Lauroyl Carnitine into Extra Cellular Space, no gene assigned. PMID 21463612, 12828998, 9498103, 20026021. Closed in the default model.
- L-carnitine + (S)-3-hydroxydodecanoyl-CoA <=> CoA + 3-Hydroxydodecanoylcarnitine in the cytosol. Production of 3-Ohdodecanoylcarnitinec, encoded by CPT1A or CPT1C or CPT1B. PMID 10657396, 15794660.
- 3-Hydroxydodecanoylcarnitine [cytosol] => 3-Hydroxydodecanoylcarnitine [extracellular]. Transport of 3-Hydroxydodecanoyl Carnitine into Extra Cellular Space, no gene assigned. PMID 15535801. Closed in the default model.
- L-carnitine + myristoyl-CoA <=> CoA + tetradecanoylcarnitine in the cytosol. Production of Myristoylcarnitine, encoded by CPT1A or CPT1C or CPT1B. PMID 19137688, 15653102, 12403251.
- L-carnitine + 3-Hydroxy Tetradecenoyl-7 Coenzyme A <=> CoA + 3-Hydroxy Tetradecenoyl-7-Carnitine in the cytosol. Production of 3-Hydroxytetradecenoyl Carnitine, encoded by CPT1A or CPT1C or CPT1B. PMID 21281499.
- 3-Hydroxy Tetradecenoyl-7-Carnitine [cytosol] => 3-Hydroxy Tetradecenoyl-7-Carnitine [extracellular]. Excretion of 3-Hydroxy Tetradecenoyl-7-Carnitine, no gene assigned. PMID 21281499. Closed in the default model.
- L-carnitine + Tetradecadienoyl Coenzyme A => CoA + Tetradecadienoyl Carnitine in the cytosol. Production of Tetradecadienoylcarnitine, encoded by CPT1A or CPT1C or CPT1B. PMID 11433098. Closed in the default model.
- Tetradecadienoyl Carnitine [cytosol] => Tetradecadienoyl Carnitine [extracellular]. Transport of Tetradecadienoyl Carnitine into Extra Cellular Space, no gene assigned. PMID 19720082. Closed in the default model.
- L-carnitine + 3-Hydroxy Trans5,8Tetradecadienoyl Coenzyme A <=> CoA + 3-Hydroxy Trans5,8Tetradecadienoyl Carnitine in the cytosol. Production of 3-Hydroxytetradeca Dienoyl Carnitine, encoded by CPT1A or CPT1C or CPT1B. PMID 21281499.
- 3-Hydroxy Trans5,8Tetradecadienoyl Carnitine [cytosol] => 3-Hydroxy Trans5,8Tetradecadienoyl Carnitine [extracellular]. Excretion of 3-Hydroxy Trans5,8Tetradecadienoyl Carnitine, no gene assigned. PMID 21281499. Closed in the default model.
- L-carnitine + (S)-3-hydroxytetradecanoyl-CoA <=> CoA + 3-Hydroxy-Tetradecanoyl Carnitine in the cytosol. Production of 3-Hydroxytetradecanoylcarnitine, encoded by CPT1A or CPT1C or CPT1B. PMID 15896654.
- 3-Hydroxy-Tetradecanoyl Carnitine [cytosol] => 3-Hydroxy-Tetradecanoyl Carnitine [extracellular]. Transport of 3-Hydroxy-Tetradecanoyl Carnitine into Extra Cellular Space, no gene assigned. PMID 20583174. Closed in the default model.
- L-carnitine + 3-Hydroxyhexadecenoyl Coenzyme A <=> CoA + 3-Hydroxyhexadecenoylcarnitine in the cytosol. Production of 3-Hydroxyhexadecenoylcarnitine, encoded by CPT1A or CPT1C or CPT1B. PMID 15794660.
- 3-Hydroxyhexadecenoylcarnitine [cytosol] => 3-Hydroxyhexadecenoylcarnitine [extracellular]. Transport of 3-Hydroxyhexadecenoyl Carnitine into Extra Cellular Space, no gene assigned. PMID 19720082. Closed in the default model.
- L-carnitine + 3-Hydroxy Trans7,10-Hexadecadienoyl Coenzyme A <=> CoA + 3-Hydroxy Trans7,10-Hexadecadienoyl Carnitine in the cytosol. Production of 3-Hydroxy Hexadecadienoyl Carnitine, encoded by CPT1A or CPT1C or CPT1B. PMID 21281499.
- 3-Hydroxy Trans7,10-Hexadecadienoyl Carnitine [cytosol] => 3-Hydroxy Trans7,10-Hexadecadienoyl Carnitine [extracellular]. Excretion of 3-Hydroxy Trans7,10-Hexadecadienoyl Carnitine, no gene assigned. PMID 21281499.
- L-carnitine + Hexadecanedioyl Coenzyme A <=> CoA + Hexadecanedioic Acid Mono-L-Carnitine Ester in the cytosol. Production of Hexadecanedioylcarnitine, encoded by CPT1A or CPT1C or CPT1B. PMID 20173117.
- Hexadecanedioic Acid Mono-L-Carnitine Ester [cytosol] => Hexadecanedioic Acid Mono-L-Carnitine Ester [extracellular]. Transport of Hexadecanedioic Acid Mono-L-Carnitine Ester into Extra Cellular Space, no gene assigned. PMID 2064600. Closed in the default model.
- L-carnitine + 3-Hydroxyhexadecanoyl Coenzyme A <=> CoA + 3-Hydroxyhexadecanoylcarnitine in the cytosol. Production of 3-Hydroxyhexadecanoylcarnitinec, encoded by CPT1A or CPT1C or CPT1B. PMID 15794660.
- 3-Hydroxyhexadecanoylcarnitine [cytosol] => 3-Hydroxyhexadecanoylcarnitine [extracellular]. Transport of 3-Hydroxyhexadecanoyl Carnitine into Extra Cellular Space, no gene assigned. PMID 19720082. Closed in the default model.
- L-carnitine + 3-Hydroxyoctadecadienoyl Coenzyme A <=> CoA + 3-Hydroxyoctadecadienoylcarnitine in the cytosol. Production of 3-Hydroxyoctadecadienoylcarnitine, encoded by CPT1A or CPT1C or CPT1B. PMID 15794660.
- 3-Hydroxyoctadecadienoylcarnitine [cytosol] => 3-Hydroxyoctadecadienoylcarnitine [extracellular]. Transport of 3-Hydroxyoctadecadienoyl Carnitine into Extra Cellular Space, no gene assigned. Closed in the default model.
- L-carnitine + (S)-3-Hydroxyoctadecanoyl Coenzyme A <=> CoA + 3-Hydroxyoctadecanoyl Carnitine in the cytosol. Production of 3-Hydroxyoctadecanoylcarnitine, encoded by CPT1A or CPT1C or CPT1B. PMID 7977144.
- 3-Hydroxyoctadecanoyl Carnitine [cytosol] => 3-Hydroxyoctadecanoyl Carnitine [extracellular]. Transport of 3-Hydroxyoctadecanoyl Carnitine into Extra Cellular Space, no gene assigned. PMID 19720082. Closed in the default model.
- L-carnitine + (R)-3-hydroxybutanoyl-CoA <=> CoA + 3-Hydroxy Butyryl Carnitine in the cytosol. Production of 3-Hydroxybytyryl Carnitinec, encoded by CPT1A or CPT1C or CPT1B. PMID 17442642.
- 3-Hydroxy Butyryl Carnitine [cytosol] => 3-Hydroxy Butyryl Carnitine [extracellular]. Transport of 3-Hydroxy Butyryl Carnitine into Extra Cellular Space, no gene assigned. PMID 20157782, 17347912, 11489939. Closed in the default model.
- L-carnitine + isovaleryl-CoA <=> CoA + Isovaleryl Carnitine in the cytosol. Production of Isovalerylcarnitine, encoded by CPT1A or CPT1C or CPT1B. PMID 20807522, 20591710.
- Isovaleryl Carnitine [cytosol] => Isovaleryl Carnitine [extracellular]. Transport of Isovaleryl Carnitine into the Extra Cellular Space, no gene assigned. PMID 19720082.
- L-carnitine + tiglyl-CoA <=> CoA + Tiglyl Carnitine in the cytosol. Production of Tiglylcarnitine, encoded by CPT1A or CPT1C or CPT1B. PMID 8930414, 14518824.
- Tiglyl Carnitine [cytosol] => Tiglyl Carnitine [extracellular]. Transport of Tiglyl Carnitine into the Extra Cellular Fluid, no gene assigned. PMID 20157782. Closed in the default model.
- hexanoyl-CoA + L-carnitine => CoA + Hexanoyl Carnitine in the cytosol. Production of Hexanoylcarnitine, encoded by CPT1A or CPT1C or CPT1B. PMID 8214594, 8496747, 8491807. Closed in the default model.
- Hexanoyl Carnitine [cytosol] => Hexanoyl Carnitine [extracellular]. Transport of Hexanoyl Carnitine into the Extra Cellular Fluid, no gene assigned. PMID 19720082. Closed in the default model.
- L-carnitine + Adipoyl Coenzyme A => CoA + Adipoyl Carnitine in the cytosol. Production of Adipoylcarnitine, encoded by CPT1A or CPT1C or CPT1B. Closed in the default model.
- Adipoyl Carnitine [peroxisome] <=> Adipoyl Carnitine [cytosol]. Transport of Adipoyl Carnitine into Cytosol, encoded by SLC25A20. PMID 18264800.
- Adipoyl Carnitine [cytosol] => Adipoyl Carnitine [extracellular]. Transport of Adipoyl Carnitine into the Extra Cellular Fluid, no gene assigned. PMID 19720082. Closed in the default model.
- L-carnitine + Suberyl Coenzyme A => CoA + Suberyl Carnitine in the cytosol. Production of Suberylcarnitine, encoded by CPT1A or CPT1C or CPT1B. Closed in the default model.
- Suberyl Carnitine [cytosol] => Suberyl Carnitine [extracellular]. Transport of Suberyl Carnitine into the Extra Cellular Space, no gene assigned. PMID 6959231. Closed in the default model.
- Suberyl Carnitine [peroxisome] <=> Suberyl Carnitine [cytosol]. Transport of Suberyl Carnitine into Cytosol, encoded by SLC25A20. PMID 18264800.
- L-carnitine + Dodecanedioyl Coenzyme A => CoA + Dodecanedioyl Carnitine in the cytosol. Formation of Dodecanedioyl Carnitine, encoded by CPT1A or CPT1C or CPT1B. PMID 16146704. Closed in the default model.
- Dodecanedioyl Carnitine [cytosol] => Dodecanedioyl Carnitine [extracellular]. Excretion of Dodecanedioyl Carnitine, no gene assigned. PMID 16146704. Closed in the default model.
- Dodecanedioyl Carnitine [peroxisome] <=> Dodecanedioyl Carnitine [cytosol]. Transport of Dodecanedioyl Carnitine into Cytosol, encoded by SLC25A20. PMID 18264800.
- L-carnitine + malonyl-CoA => CoA + Malonyl Carnitine in the cytosol. Malonylcoa->Malonylcarnitine, encoded by CPT1A or CPT1C or CPT1B. PMID 12651823, 18192268. Closed in the default model.
- Malonyl Carnitine [cytosol] => Malonyl Carnitine [extracellular]. Transport of Malonyl Carnitine into Extra Cellular Space, no gene assigned. PMID 19720082. Closed in the default model.
- L-carnitine + succinyl-CoA <=> CoA + Succinyl Carnitine in the cytosol. Succ->C4Dcc, encoded by CPT1A or CPT1C or CPT1B. PMID 15060085.
- Succinyl Carnitine [peroxisome] <=> Succinyl Carnitine [cytosol]. Transport of Succinyl Carnitine into Cytosol, encoded by SLC25A20. PMID 18264800.
- Succinyl Carnitine [cytosol] => Succinyl Carnitine [extracellular]. Transport of Succinyl Carnitine into the Extra Cellular Space, no gene assigned. PMID 9266369. Closed in the default model.
- H+ + L-carnitine + glutaryl-CoA <=> CoA + Glutaryl Carnitine in the cytosol. Production of Glutaryl Carnitine, encoded by CPT1A or CPT1C or CPT1B. PMID 16602100.
- Glutaryl Carnitine [cytosol] => Glutaryl Carnitine [extracellular]. Transport of Glutaryl Carnitine into the Extra Cellular Fluid, no gene assigned. PMID 19720082. Closed in the default model.
- L-carnitine + 3-Hydroxyisovaleryl Coenzyme A <=> CoA + 3-Hydroxy-Isovaleryl Carnitine in the cytosol. (3-Hydroxyisovalerylcoa->3-Hydroxyisovalerylcarnitine), encoded by CPT1A or CPT1C or CPT1B. PMID 8582058.
- 3-Hydroxy-Isovaleryl Carnitine [cytosol] => 3-Hydroxy-Isovaleryl Carnitine [extracellular]. Transport of 3-Hydroxy-Isovaleryl Carnitine into Extra Cellular Space, no gene assigned. PMID 19720082. Closed in the default model.
- L-carnitine + 11-Octadecenoyl Coenzyme A <=> CoA + 11-Octadecenoyl Carnitine in the cytosol. Transport of 11-Octadecenoyl Carnitine into the Mitochondrial Matrix, encoded by CPT1A or CPT1C or CPT1B.
- 11-Octadecenoyl Carnitine [cytosol] <=> 11-Octadecenoyl Carnitine [mitochondria]. Transport of 11-Octadecenoyl Carnitine into the Mitochondrial Matrix, encoded by SLC25A20.
- CoA + 11-Octadecenoyl Carnitine <=> L-carnitine + 11-Octadecenoyl Coenzyme A in the mitochondria. Transport of 11-Octadecenoyl Carnitine into the Mitochondrial Matrix, encoded by CPT2.
- 5 CoA + 4 FAD + 5 H2O + 5 NAD+ + 11-Octadecenoyl Coenzyme A => 5 acetyl-CoA + 4 FADH2 + 5 H+ + 5 NADH + octanoyl-CoA in the mitochondria. Beta Oxidation Fatty Acid (EC 4.2.1.74), encoded by ACADM or ACADS.
- CoA + FAD + H2O + NAD+ + 11-Octadecenoyl Coenzyme A => acetyl-CoA + FADH2 + H+ + NADH + palmitoleoyl-CoA in the mitochondria. Fatty Acid Beta Oxidation (C18:1->C16:1), Mitochondrial, encoded by ACADVL and HADHA and HADHB. PMID 20195903, 20490924, 17143551.
- 4 CoA + 3 FAD + 4 H2O + 4 NAD+ + palmitoleoyl-CoA => 4 acetyl-CoA + 3 FADH2 + 4 H+ + 4 NADH + octanoyl-CoA in the mitochondria. Beta Oxidation Fatty Acid (EC 4.2.1.74), encoded by ACADM or ACADS.
- CoA + FAD + H2O + NAD+ + palmitoleoyl-CoA => acetyl-CoA + FADH2 + H+ + NADH + 7-Tetradecenoyl Coenzyme A in the mitochondria. Fatty Acid Beta Oxidation (C16:1->C14:1), Mitochondrial, encoded by ACADVL and HADHA and HADHB. PMID 20195903, 20490924, 17143551.
- CoA + FAD + H2O + NAD+ + 7-Tetradecenoyl Coenzyme A => acetyl-CoA + FADH2 + H+ + NADH + 5-Dodecenoyl Coenzyme A in the mitochondria. Fatty Acid Beta Oxidation (C14:1->C12:1), Mitochondrial, encoded by ACADVL and HADHA and HADHB. PMID 20195903, 20490924, 17143551.
- CoA + FAD + H2O + NAD+ + 5-Dodecenoyl Coenzyme A => acetyl-CoA + FADH2 + H+ + NADH + trans-3-decenoyl-CoA in the mitochondria. Fatty Acid Beta Oxidation (C12:1->C10:1), Mitochondrial, encoded by ACADM and ECHS1 and HADH and ACAA2. PMID 20195903, 20490924, 17143551.
- FAD + H2O + 7-Tetradecenoyl Coenzyme A => FADH2 + 3-Hydroxy Tetradecenoyl-7 Coenzyme A in the mitochondria. Fatty Acid Beta Oxidation (C14:1->C14:1Oh), Mitochondrial, encoded by ACADVL and HADHA. PMID 21281499.
- 3-Hydroxy Tetradecenoyl-7 Coenzyme A [mitochondria] <=> 3-Hydroxy Tetradecenoyl-7 Coenzyme A [cytosol]. Transport of 3-Hydroxytetradecenoyl Coenzyme A from Mitochondria into Cytosol, encoded by DBI. PMID 20511713, 11859412, 16908521, 8001684.
- FAD + H2O + palmitoleoyl-CoA => FADH2 + 3-Hydroxyhexadecenoyl Coenzyme A in the mitochondria. Production of 3-Hydroxyhexadecenoylcoa, encoded by ACADVL and HADHA. PMID 9510849, 10657369.
- 3-Hydroxyhexadecenoyl Coenzyme A [mitochondria] <=> 3-Hydroxyhexadecenoyl Coenzyme A [cytosol]. Transport of 3-Hydroxyhexadecenoylcoa from Mitochondria into the Cytosol, encoded by DBI. PMID 20511713, 11859412, 16908521, 8001684.
- 5 CoA + 2 FAD + 5 H2O + linolenoyl-CoA + 5 NAD+ => 5 acetyl-CoA + 2 FADH2 + 5 H+ + 5 NADH + octanoyl-CoA in the mitochondria. Beta Oxidation of Fatty Acid (EC 4.2.1.74), encoded by ACADM or ACADS.
- CoA + FAD + H2O + linolenoyl-CoA + NAD+ => acetyl-CoA + FADH2 + H+ + NADH + 7,10,13-Hexadecatrienoyl Coenzyme A in the mitochondria. Fatty Acid Beta Oxidation (C18:3->C16:3), Mitochondrial, encoded by ACADVL and HADHA and HADHB. PMID 20195903, 20490924, 17143551.
- CoA + FAD + H2O + NAD+ + 7,10,13-Hexadecatrienoyl Coenzyme A => acetyl-CoA + FADH2 + H+ + NADH + 5,8,11-Tetradecatrienoyl Coenzyme A in the mitochondria. Fatty Acid Beta Oxidation (C16:3->C14:3), Mitochondrial, encoded by ACADVL and HADHA and HADHB. PMID 20195903, 20490924, 17143551.
- CoA + FAD + H2O + NAD+ + 5,8,11-Tetradecatrienoyl Coenzyme A => acetyl-CoA + FADH2 + H+ + NADH + 3,6,9-Dodecatrienoyl Coenzyme A in the mitochondria. Fatty Acid Beta Oxidation (C14:3->C12:3), Mitochondrial, encoded by ACADVL and HADHA and HADHB. PMID 20195903, 20490924, 17143551.
- 3,6,9-Dodecatrienoyl Coenzyme A => 2,6,9-Dodecatrienoyl Coenzyme A in the mitochondria. Isomerization (C12:3), Mitochondrial, encoded by ECI1. PMID 15351645.
- CoA + H2O + NAD+ + 2,6,9-Dodecatrienoyl Coenzyme A => acetyl-CoA + H+ + NADH + 4,7-Decadienoyl Coenzyme A in the mitochondria. Fatty Acid Beta Oxidation (C12:3->C10:2), Mitochondrial, encoded by ECHS1 and HADH and ACAA2. PMID 20195903, 20490924, 17143551.
- FAD + 4,7-Decadienoyl Coenzyme A => FADH2 + 2,4,7-Decatrienoyl Coenzyme A in the mitochondria. Fatty Acid Beta Oxidation (C10:2->C10:3), Mitochondrial, encoded by ACADM. PMID 15337167.
- H+ + NADPH + 2,4,7-Decatrienoyl Coenzyme A => NADP+ + 3,7-Decadienoyl Coenzyme A in the mitochondria. Fatty Acid Beta Oxidation (C10:3->C10:2), Mitochondrial, encoded by DECR1. PMID 7818482.
- 3,7-Decadienoyl Coenzyme A => 2,7-Decadienoyl Coenzyme A in the mitochondria. Isomerization (C10:2), Mitochondrial, encoded by ECI1. PMID 15351645.
- CoA + H2O + NAD+ + 2,7-Decadienoyl Coenzyme A => acetyl-CoA + H+ + NADH + 5-Octenoyl Coenzyme A in the mitochondria. Fatty Acid Beta Oxidation (C10:2->C8:1), Mitochondrial, encoded by ECHS1 and HADH and ACAA2. PMID 20195903, 20490924, 17143551.
- CoA + FAD + H2O + NAD+ + 5-Octenoyl Coenzyme A => acetyl-CoA + FADH2 + H+ + NADH + 3-Hexenoyl Coenzyme A in the mitochondria. Fatty Acid Beta Oxidation (C8:1->C6:1), Mitochondrial, encoded by ACADM and ECHS1 and HADH and ACAA2. PMID 20195903, 20490924, 17143551.
- 3-Hexenoyl Coenzyme A => (2E)-hexenoyl-CoA in the mitochondria. Isomerization (C6:1), Mitochondrial, encoded by ECI1. PMID 15351645.
- H2O + 7,10,13-Hexadecatrienoyl Coenzyme A => CoA + H+ + (Z,Z,Z)-7,10,13-Hexadecatrienoic Acid in the mitochondria. Hydrolysis of 7, 10, 13-Hexadecatrienoylcoa to 7, 10, 13-Hexadecatrienoic Acid (EC 3.1.2.2), encoded by ACOT7 or ACOT8 or ACOT13 or ACOT2. PMID 11755680. Closed in the default model.
- 5 CoA + 4 FAD + 5 H2O + 5 NAD+ + oleoyl-CoA => 5 acetyl-CoA + 4 FADH2 + 5 H+ + 5 NADH + octanoyl-CoA in the mitochondria. Beta Oxidation Fatty Acid (EC 4.2.1.74), encoded by ACADM or ACADS.
- ATP + CoA + Phytanate <=> AMP + phytanoyl-CoA + PPi in the cytosol. Fatty-Acid- Coenzyme A Ligase (EC 6.2.1.3), encoded by SLC27A2.
- ATP + CoA + butyrate => AMP + butyryl-CoA + PPi in the mitochondria. Fatty-Acid- Coenzyme A Ligase (Butanoate), Mitochondrial (EC 6.2.1.2), encoded by ACSM1. PMID 11470804, 3297476.
- 7 CoA + 7 FAD + 7 H2O + heptadecanoyl-CoA + 7 NAD+ => 7 acetyl-CoA + 7 FADH2 + 7 H+ + 7 NADH + propanoyl-CoA in the mitochondria. Beta Oxidation of Long Chain Fatty Acid (Odd Chain) (EC 1.3.99.3), encoded by ACADM. PMID 2565344.
- 5 CoA + 3 FAD + 5 H2O + linoleoyl-CoA + 5 NAD+ => 5 acetyl-CoA + 3 FADH2 + 5 H+ + 5 NADH + octanoyl-CoA in the mitochondria. Beta Oxidation of Fatty Acid (EC 4.2.1.74), encoded by ACADM or ACADS.
- (6Z,9Z)-octadecadienoyl-CoA + 5 CoA + 3 FAD + 5 H2O + 5 NAD+ => 5 acetyl-CoA + 3 FADH2 + 5 H+ + 5 NADH + octanoyl-CoA in the mitochondria. Beta Oxidation of Fatty Acid (EC 4.2.1.74), encoded by ACADM or ACADS.
- CoA + eicosanoyl-CoA + FAD + H2O + NAD+ => acetyl-CoA + FADH2 + H+ + NADH + stearoyl-CoA in the mitochondria. Beta Oxidation of Long Chain Fatty Acid (EC 4.2.1.74), encoded by ACADM or ACADS.
- CoA + FAD + H2O + NAD+ + stearoyl-CoA => acetyl-CoA + FADH2 + H+ + NADH + palmitoyl-CoA in the mitochondria. Beta Oxidation of Long Chain Fatty Acid (EC 1.3.99.3), encoded by ACADM or ACADS. PMID 2565344, 3035565.
- 7 CoA + 7 FAD + 7 H2O + 7 NAD+ + palmitoyl-CoA => 8 acetyl-CoA + 7 FADH2 + 7 H+ + 7 NADH in the mitochondria. Beta Oxidation of Long Chain Fatty Acid (EC 1.3.99.3), encoded by ACADM or ACADS. PMID 2565344, 3035565.
- 4 CoA + 4 FAD + 4 H2O + 4 NAD+ + palmitoyl-CoA => 4 acetyl-CoA + 4 FADH2 + 4 H+ + 4 NADH + octanoyl-CoA in the mitochondria. Beta Oxidation of Long Chain Fatty Acid (EC 4.2.1.74), encoded by ACADM or ACADS.
- palmitoyl-CoA + ubiquinone => (2E)-hexadecenoyl-CoA + ubiquinol in the mitochondria. Palmitoyl Coenzyme A:Oxygen 2-Oxidoreductase (EC 1.3.99.3), encoded by ACADVL or ACOX3 or ACADL or ACADM or ACOX1. PMID 17603022, 1774065, 3597357, 6240978, 7876265. Closed in the default model.
- CoA + FAD + H2O + NAD+ + palmitoyl-CoA => acetyl-CoA + FADH2 + H+ + myristoyl-CoA + NADH in the mitochondria. Fatty Acid Beta Oxidation (C16->C14), Mitochondrial, encoded by ACADVL and HADHA and HADHB. PMID 20195903, 20490924, 17143551.
- 6 CoA + 6 FAD + 6 H2O + myristoyl-CoA + 6 NAD+ => 7 acetyl-CoA + 6 FADH2 + 6 H+ + 6 NADH in the mitochondria. Beta Oxidation of Long Chain Fatty Acid (EC 1.3.99.3), encoded by ACADM or ACADS. PMID 2565344.
- myristoyl-CoA + NADP+ <=> (2E)-tetradecenoyl-CoA + H+ + NADPH in the mitochondria. Trans-Tetradec-2-Enoyl Coenzyme A Reductase (EC 1.3.1.38), encoded by PECR or MECR. PMID 12654921.
- myristoyl-CoA + ubiquinone => (2E)-tetradecenoyl-CoA + ubiquinol in the mitochondria. Acyl-CoA Oxidase (EC 1.3.3.6), encoded by ACOX3 or ACOX1. PMID 17603022, 1774065, 3597357, 6240978, 7876265. Closed in the default model.
- CoA + FAD + H2O + myristoyl-CoA + NAD+ => acetyl-CoA + FADH2 + H+ + lauroyl-CoA + NADH in the mitochondria. Fatty Acid Beta Oxidation (C14->C12), Mitochondrial, encoded by ACADVL and HADHA and HADHB. PMID 20195903, 20490924, 17143551.
- lauroyl-CoA + NADP+ => (2E)-dodecenoyl-CoA + H+ + NADPH in the mitochondria. Trans-Dodec-2-Enoyl Coenzyme A Reductase (EC 1.3.1.38), encoded by PECR or MECR. PMID 12654921. Closed in the default model.
- lauroyl-CoA + ubiquinone => (2E)-dodecenoyl-CoA + ubiquinol in the mitochondria. Acyl-CoA Oxidase (EC 1.3.3.6), encoded by ACOX3 or ACOX1. PMID 17603022, 1774065, 3597357, 6240978, 7876265. Closed in the default model.
- CoA + FAD + H2O + lauroyl-CoA + NAD+ => acetyl-CoA + decanoyl-CoA + FADH2 + H+ + NADH in the mitochondria. Fatty Acid Beta Oxidation (C12->C10), Mitochondrial, encoded by ACADM and ECHS1 and HADH and ACAA2. PMID 20195903, 20490924, 17143551.
- decanoyl-CoA + NADP+ => (2E)-decenoyl-CoA + H+ + NADPH in the mitochondria. Trans-Dec-2-Enoyl Coenzyme A Reductase (EC 1.3.1.38), encoded by PECR or MECR. PMID 12654921. Closed in the default model.
- (2E)-decenoyl-CoA + CoA + H2O + NAD+ => acetyl-CoA + H+ + NADH + octanoyl-CoA in the mitochondria. Fatty Acid Beta Oxidation (C10:1->C8), Mitochondrial, encoded by ECHS1 and HADH and ACAA2. PMID 20195903, 20490924, 17143551.
- decanoyl-CoA + ubiquinone => (2E)-decenoyl-CoA + ubiquinol in the mitochondria. Acyl-CoA Oxidase (EC 1.3.3.6), encoded by ACOX3 or ACOX1. PMID 17603022, 1774065, 3597357, 6240978, 7876265. Closed in the default model.
- decanoyl-CoA + FAD + H2O => (S)-hydroxydecanoyl-CoA + FADH2 in the mitochondria. Fatty Acid Beta Oxidation (C10->Ohc10), Mitochondrial, encoded by ACADM and ECHS1. PMID 1730577, 1912723, 7318031.
- (S)-hydroxydecanoyl-CoA [mitochondria] <=> (S)-hydroxydecanoyl-CoA [cytosol]. Transport of (S)-3-Hydroxydecanoyl Coenzyme A from Mitochondria into the Cytosol, encoded by DBI. PMID 20511713, 11859412, 16908521, 8001684.
- CoA + decanoyl-CoA + FAD + H2O + NAD+ => acetyl-CoA + FADH2 + H+ + NADH + octanoyl-CoA in the mitochondria. Fatty Acid Beta Oxidation (C10->C8), Mitochondrial, encoded by ACADM and ECHS1 and HADH and ACAA2. PMID 20195903, 20490924, 17143551.
- FAD + H2O + lauroyl-CoA => (S)-3-hydroxydodecanoyl-CoA + FADH2 in the mitochondria. Fatty Acid Beta Oxidation (C12->Ohc12), Mitochondrial, encoded by ACADM and ECHS1. PMID 1730577.
- (S)-3-hydroxydodecanoyl-CoA [mitochondria] <=> (S)-3-hydroxydodecanoyl-CoA [cytosol]. Transport of (S)-3-Hydroxydodecanoyl Coenzyme A from Mitochondria into the Cytosol, encoded by DBI. PMID 20511713, 11859412, 16908521, 8001684.
- FAD + H2O + myristoyl-CoA => (S)-3-hydroxytetradecanoyl-CoA + FADH2 in the mitochondria. Fatty Acid Beta Oxidation (C14->C14Oh), Mitochondrial, encoded by ACADVL and HADHA. PMID 11427448.

Subsystem: Fatty acid oxidation